P3_A9 (Mvgnu/glyclact): Folate Metabolism
Organism: an organism or community that the file does not name
14 reactions and 17 genes.
The model file names no subsystems; reactions are grouped by the subsystem or pathway that their identifiers have in BiGG, VMH, KEGG or MetaCyc, so a group may be only a fragment of its pathway.

1. Alkaline phosphatase  Dihydroneopterin (AKP1), EC 3.1.3.1
   2-Amino-4-hydroxy-6-(erythro-1,2,3-trihydroxypropyl)dihydropteridine triphosphate + 3 H2O => Dihydroneopterin + 2 H+ + 3 Phosphate  (cytosol)
   Genes: IEIDKBMP_01139 or IEIDKBMP_02994

2. Folate reductase (FOLR2), EC 1.5.1.3
   Folate + NADPH + H+ => 7,8-Dihydrofolate + NADP+  (cytosol)
   Genes: IEIDKBMP_02582

3. Glycolaldehyde dehydrogenase (GCALDD), EC 1.2.1.21
   Glycolaldehyde + H2O + NAD+ => Glycolate + 2 H+ + NADH  (cytosol)
   Genes: IEIDKBMP_00398 or IEIDKBMP_02630

4. 2-amino-4-hydroxy-6-hydroxymethyldihydropteridine diphosphokinase (HPPK)
   2 Amino 4 hydroxy 6 hydroxymethyl 7 8 dihydropteridine + ATP => 2 Amino 4 hydroxy 6 hydroxymethyl 7 8 dihydropteridine diphosphate + AMP + H+  (cytosol)
   Genes: IEIDKBMP_05850

5. Dihydropteroate synthase (FOLD3), EC 2.5.1.15
   2 Amino 4 hydroxy 6 hydroxymethyl 7 8 dihydropteridine diphosphate + 4-Aminobenzoate => Dihydropteroate + Diphosphate  (cytosol)
   Genes: IEIDKBMP_05852

6. 5 formethyltetrahydrofolate cyclo ligase (FTHFCL), EC 6.3.3.2
   5-Formyltetrahydrofolate + ATP => ADP + 5,10-Methenyltetrahydrofolate + Phosphate  (cytosol)
   Genes: IEIDKBMP_01585

7. Methenyltetrahydrofolate cyclohydrolase (MTHFC), EC 1.5.1.15, 3.5.4.9
   H2O + 5,10-Methenyltetrahydrofolate <=> 10-Formyltetrahydrofolate + H+  (cytosol)
   Genes: IEIDKBMP_01050 or IEIDKBMP_03686

8. Formyltetrahydrofolate deformylase (FTHFD), EC 3.5.1.10
   10-Formyltetrahydrofolate + H2O => Formate + H+ + 5,6,7,8-Tetrahydrofolate  (cytosol)
   Genes: IEIDKBMP_01697

9. Glycine Cleavage System (GLYCL), EC 1.4.4.2, 1.8.1.4, 2.1.2.10
   Glycine + NAD+ + 5,6,7,8-Tetrahydrofolate => CO2 + 5,10-Methylenetetrahydrofolate + NADH + Ammonium  (cytosol)
   Genes: IEIDKBMP_03212 or (IEIDKBMP_03214 and IEIDKBMP_03215 and IEIDKBMP_03216)

10. Methylenetetrahydrofolate dehydrogenase (NADP) (MTHFD), EC 1.5.1.5
   5,10-Methylenetetrahydrofolate + NADP+ <=> 5,10-Methenyltetrahydrofolate + NADPH  (cytosol)
   Genes: IEIDKBMP_01050 or IEIDKBMP_03686

11. Methenyltetrahydrofolate cyclohydrolase (MTHFC_1), EC 1.5.1.15, 3.5.4.9
   H2O + 5,10-Methenyltetrahydrofolate => 10-Formyltetrahydrofolate + H+  (cytosol)
   Genes: IEIDKBMP_01050

12. Tetrahydrofolate aminomethyltransferase (THFAT), EC 2.1.2.10
   H2O + 5,10-Methenyltetrahydrofolate => 5-Formyltetrahydrofolate + H+  (cytosol)

13. Methylenetetrahydrofolate dehydrogenase  NAD (MTHFD2i), EC 1.5.1.15
   5,10-Methylenetetrahydrofolate + NAD+ => 5,10-Methenyltetrahydrofolate + NADH  (cytosol)
   Genes: IEIDKBMP_04546

14. 5 10 methylenetetrahydrofolatereductase  NADPH (MTHFR3), EC 1.5.1.20
   2 H+ + 5,10-Methylenetetrahydrofolate + NADPH => 5-Methyltetrahydrofolate + NADP+  (cytosol)
   Genes: IEIDKBMP_03818

Genes: IEIDKBMP_01139, IEIDKBMP_02994, IEIDKBMP_05852, IEIDKBMP_02582, IEIDKBMP_01585, IEIDKBMP_01697, IEIDKBMP_00398, IEIDKBMP_02630, IEIDKBMP_03212, IEIDKBMP_03214, IEIDKBMP_03215, IEIDKBMP_03216, IEIDKBMP_05850, IEIDKBMP_01050, IEIDKBMP_03686, IEIDKBMP_04546, IEIDKBMP_03818